One subsystem of 1262952.0 (lanl/friendlyNets), a genome-scale metabolic model of Ruminococcus sp. CAG:177: 4 reactions and 1 gene.
The model file names no subsystems; reactions are grouped by the subsystem or pathway that their identifiers have in BiGG, VMH, KEGG or MetaCyc, so a group may be only a fragment of its pathway.

- H2O + GTP -> Formate + H+ + 7,8-Dihydroneopterin 3'-triphosphate in the cytosol. GTP 7,8-8,9-dihydrolase (EC 3.5.4.16), encoded by CDB42585.1.
- 1-4-Dihydroxy-2-naphthoate + Farnesylfarnesylgeraniol -> 2-Demethylmenaquinol 8 + CO2 + PPi in the cytosol. 1,4-dihydroxy-2-naphthoate octaprenyltransferase (EC 2.5.1.74), no gene assigned.
- S-Adenosyl-L-methionine + 2-Demethylmenaquinol 8 -> Menaquinol 8 + S-Adenosyl-homocysteine + H+ in the cytosol. S-adenosylmethione:2-demthylmenaquinole methyltransferase (menaquinone 8) (EC 2.1.1.163), no gene assigned.
- S-Adenosyl-L-methionine + 2-Octaprenyl-3-methyl-5-hydroxy-6-methoxy-1,4-benzoquinone -> S-Adenosyl-homocysteine + H+ + Ubiquinol-8 in the cytosol. 5-demethylubiquinone-8 methyltransferase (EC 2.1.1.64), no gene assigned.

Subsystem: superpathway of chorismate metabolism